One subsystem of Path2Models BMID000000140563, a genome-scale metabolic model of Kineococcus radiotolerans (strain ATCC BAA-149 / DSM 14245 / SRS30216): 2 reactions and 4 genes.
The model assigns no subsystems; reactions are grouped by the KEGG pathway of their KEGG reaction, so a group may be only a fragment of its pathway. Arrows are two-way because the pipeline did not curate directions.

1. L-tyrosine:2-oxoglutarate aminotransferase, EC 2.6.1.1, 2.6.1.5, 2.6.1.57, 2.6.1.9
   2-oxoglutarate + L-tyrosine zwitterion <=> 3-(4-hydroxyphenyl)pyruvate + L-glutamate  (intracellular)
   Genes: Krad_3176 or Krad_4291

2. Prephenate:NAD+ oxidoreductase(decarboxylating), EC 1.3.1.12, 1.3.1.43, 1.3.1.52
   prephenate + NAD(+) <=> NADH(2-) + CO(2) + 3-(4-hydroxyphenyl)pyruvate  (intracellular)
   Genes: Krad_3118 or MetaCyc_GI4N_3676_MONOMER

Genes: Krad_3176, Krad_4291, Krad_3118, MetaCyc_GI4N_3676_MONOMER

Subsystem: Novobiocin biosynthesis